SRR9220222.asm1 (Gibbons-Lab/2021_microbiome_course_data): Oxidoreduction of electron transfer metabolites
Organism: an organism or community that the file does not name
3 reactions and 5 genes.
The model file names no subsystems; reactions are grouped by the subsystem or pathway that their identifiers have in BiGG, VMH, KEGG or MetaCyc, so a group may be only a fragment of its pathway.

1. FORMATE-DEHYDROGENASE-NADP+-RXN
   Formate + NADP+ → CO2 + NADPH  (cytosol)
   Genes: k141_161_24 or k141_170_3

2. NADH dehydrogenase (ubiquinone-8 & 3.5 protons), EC 1.6.5.3
   4.5 H+ [cytosol] + NADH [cytosol] + Ubiquinone-8 [cytosol] → 3.5 H+ [extracellular space] + NAD+ [cytosol] + Ubiquinol-8 [cytosol]
   Genes: k141_123_96

3. Succinyl-coA reductase (NADPH), EC 1.2.1.76
   H+ + NADPH + Succinyl-CoA ⇌ CoA + NADP+ + Succinic semialdehyde  (cytosol)
   Genes: k141_249_47 or k141_77_4